Pathway: Biosynthesis of various plant secondary metabolites - Aeromonas hydrophila YL17
KEGG pathway ahd00999
Organism: Aeromonas hydrophila YL17 (Prokaryotes > Bacteria > other Gammaproteobacteria > Aeromonas)
The steps and any description are KEGG's general ones. This genome's genes are matched to them by orthology.
Class: Metabolism > Biosynthesis of other secondary metabolites

## Reactions
  L-Methionine => S-Adenosyl-L-methionine. Orthophosphate + Diphosphate + S-Adenosyl-L-methionine <=> ATP + L-Methionine + H2O (R00177, EC 2.5.1.6). Catalysed by S-adenosylmethionine synthetase: AI20_03750.
  3-Dehydroshikimate => 3,5-Dehydroshikimate. 3-Dehydroshikimate + NADP+ <=> 3,5-Dehydroshikimate + NADPH + H+ (R12885, EC 1.1.1.25). Catalysed by shikimate dehydrogenase: AI20_18145.
